# De Novo Triacylglycerol Biosynthesis TG(10:0/19:0/20:0) (SMP0158572)

Organism: Bos taurus
Category: Metabolite Pathway / Metabolic
Propagated by homology from SMP0026703

## Description
A triglyceride (TG, triacylglycerol, TAG, or triacylglyceride) is an ester derived from glycerol and three fatty acids. Triglycerides are the main constituents of body fat in humans and other animals, as well as vegetable fat. They are also present in the blood to enable the bidirectional transference of adipose fat and blood glucose from the liver, and are a major component of human skin oils. (Wikipedia) De novo biosynthesis of triglycerides is also known as the phosphatidic acid pathway, and it is mainly associated with the liver and adipose tissue. All membrane-localized enzymes are coloured dark green in the image. First, dihydroxyacetone phosphate (or glycerone phosphate) from glycolysis is used by the cytosolic enzyme glycerol-3-phosphate dehydrogenase [NAD(+)] to synthesize sn-glycerol 3-phosphate. Second, the mitochondrial outer membrane enzyme glycerol-3-phosphate acyltransferase esterifies an acyl-group to the sn-1 position of sn-glycerol 3-phosphate to form 1-acyl-sn-glycerol 3-phosphate (lysophosphatidic acid or LPA). The next three steps are localized to the endoplasmic reticulum membrane. The enzyme 1-acyl-sn-glycerol-3-phosphate acyltransferase converts LPA into phosphatidic acid (1,2-diacyl-sn-glycerol 3-phosphate) by esterifying an acyl-group to the sn-2 position of the glycerol backbone. Next, magnesium-dependent phosphatidate phosphatase catalyzes the conversion of phosphatidic acid into diacylglycerol. Last, the enzyme diacylglycerol O-acyltransferase synthesizes triacylglycerol from diacylglycerol and a fatty acyl-CoA.

## Reactions among these elements
1. Dihydroxyacetone phosphate + NADH => Glycerol 3-phosphate + NAD; catalysed by Glycerol-3-phosphate dehydrogenase [NAD(+)], cytoplasmic (GPD1)
2. Decanoyl-CoA + Glycerol 3-phosphate => Coenzyme A + LysoPA(10:0/0:0); catalysed by Glycerol-3-phosphate acyltransferase (GNPAT), glycerol-3-phosphate acyltransferase
3. LysoPA(10:0/0:0) + Nonadecanoyl-CoA => Coenzyme A + PA(10:0/19:0); catalysed by 1-Acyl-sn-glycerol-3-phosphate acyltransferase (AGPAT1)
4. PA(10:0/19:0) + Water => DG(10:0/19:0/0:0) + Phosphate; catalysed by Phosphatidate phosphatase
5. DG(10:0/19:0/0:0) + Eicosanoyl-CoA => TG(10:0/19:0/20:0) + Coenzyme A; catalysed by Diacylglycerol O-acyltransferase

## Proteins
Glycerol-3-phosphate dehydrogenase [NAD(+)], cytoplasmic (GPD1, Q5EA88)

## Metabolites
Coenzyme A; Decanoyl-CoA; DG(10:0/19:0/0:0); Dihydroxyacetone phosphate; Eicosanoyl-CoA; Glycerol 3-phosphate; Hydrogen Ion; LysoPA(10:0/0:0); NAD; NADH; Nonadecanoyl-CoA; PA(10:0/19:0); Phosphate; TG(10:0/19:0/20:0); Water

## References
PMID 16305752, PMID 16276094, PMID 11860120, PMID 19393038, PMID 11827942, PMID 12077321